One subsystem of AGORA2 Escherichia coli p0305293 3, a genome-scale metabolic model of Escherichia coli p0305293 3, version 2.01: 127 reactions and 10 genes.

- 2-methylpropionyl-ACP,isobutyryl-ACP + H+ + Malonyl-[acyl-carrier protein] => 4-methyl-3-oxo-pentanoyl-ACP + acyl carrier protein + CO2 in the cytosol. 2-methylpropionyl-ACPmalonyl-[acyl-carrier-protein] C-acyltransferase (decarboxylating) (EC 2.3.1.41), encoded by ECP03052933_RS07875 and ECP03052933_RS07895.
- 4-methyl-3-oxo-pentanoyl-ACP + H+ + NADPH <=> 4-methyl-3-hydroxy-pentanoyl-ACP + NADP+ in the cytosol. 4-methyl-3-oxo-pentanoyl-ACPNADP+ oxidoreductase (EC 1.1.1.100), encoded by ECP03052933_RS07885 or ECP03052933_RS24695.
- 3-methylbutanoyl-ACP,isovaleryl-ACP + H+ + Malonyl-[acyl-carrier protein] => 5-methyl-3-oxo-hexanoyl-ACP + acyl carrier protein + CO2 in the cytosol. 3-methylbutanoyl-ACPmalonyl-[acyl-carrier-protein] C-acyltransferase (decarboxylating) (EC 2.3.1.41), encoded by ECP03052933_RS07875 and ECP03052933_RS07895.
- 5-methyl-3-oxo-hexanoyl-ACP + H+ + NADPH <=> 5-methyl-3-hydroxy-hexanoyl-ACP + NADP+ in the cytosol. 5-methyl-3-oxo-hexanoyl-ACPNADP+ oxidoreductase (EC 1.1.1.100), encoded by ECP03052933_RS07885 or ECP03052933_RS24695.
- 5-methyl-3-hydroxy-hexanoyl-ACP => 5-methyl-trans-hex-2-enoyl-ACP + H2O in the cytosol. 5-methyl-3-hydroxy-hexanoyl-ACP hydro-lyase (EC 4.2.1.59), no gene assigned.
- 5-methyl-trans-hex-2-enoyl-ACP + H+ + NADH => 5-methyl-hexanoyl-ACP + NAD+ in the cytosol. 5-methyl-trans-hex-2-enoyl-ACPNAD+ oxidoreductase (A-specific) (EC 1.3.1.9), encoded by ECP03052933_RS08995.
- 5-methyl-hexanoyl-ACP + H+ + Malonyl-[acyl-carrier protein] => 7-methyl-3-oxo-octanoyl-ACP + acyl carrier protein + CO2 in the cytosol. 5-methyl-hexanoyl-ACPmalonyl-[acyl-carrier-protein] C-acyltransferase (decarboxylating) (EC 2.3.1.41), encoded by ECP03052933_RS07875 and ECP03052933_RS07895.
- 7-methyl-3-oxo-octanoyl-ACP + H+ + NADPH <=> 7-methyl-3-hydroxy-octanoyl-ACP + NADP+ in the cytosol. 7-methyl-3-oxo-octanoyl-ACPNADP+ oxidoreductase (EC 1.1.1.100), encoded by ECP03052933_RS24695 or ECP03052933_RS07885.
- 7-methyl-3-hydroxy-octanoyl-ACP => 7-methyl-trans-oct-2-enoyl-ACP + H2O in the cytosol. 7-methyl-3-hydroxy-octanoyl-ACP hydro-lyase (EC 4.2.1.59), no gene assigned.
- 7-methyl-trans-oct-2-enoyl-ACP + H+ + NADH => 7-methyl-octanoyl-ACP + NAD+ in the cytosol. 7-methyl-trans-oct-2-enoyl-ACPNAD+ oxidoreductase (A-specific) (EC 1.3.1.9), encoded by ECP03052933_RS08995.
- 7-methyl-octanoyl-ACP + H+ + Malonyl-[acyl-carrier protein] => 9-methyl-3-oxo-decanoyl-ACP + acyl carrier protein + CO2 in the cytosol. 7-methyl-octanoyl-ACPmalonyl-[acyl-carrier-protein] C-acyltransferase (decarboxylating) (EC 2.3.1.41), encoded by ECP03052933_RS07875 and ECP03052933_RS07895.
- 9-methyl-3-oxo-decanoyl-ACP + H+ + NADPH <=> 9-methyl-3-hydroxy-decanoyl-ACP + NADP+ in the cytosol. 9-methyl-3-oxo-decanoyl-ACPNADP+ oxidoreductase (EC 1.1.1.100), encoded by ECP03052933_RS24695 or ECP03052933_RS07885.
- 9-methyl-3-hydroxy-decanoyl-ACP => 9-methyl-trans-dec-2-enoyl-ACP + H2O in the cytosol. 9-methyl-3-hydroxy-decanoyl-ACP hydro-lyase (EC 4.2.1.59), no gene assigned.
- 9-methyl-trans-dec-2-enoyl-ACP + H+ + NADH => 9-methyl-decanoyl-ACP + NAD+ in the cytosol. 9-methyl-trans-dec-2-enoyl-ACPNAD+ oxidoreductase (A-specific) (EC 1.3.1.9), encoded by ECP03052933_RS08995.
- 9-methyl-decanoyl-ACP + H+ + Malonyl-[acyl-carrier protein] => 11-methyl-3-oxo-dodecanoyl-ACP + acyl carrier protein + CO2 in the cytosol. 9-methyl-decanoyl-ACPmalonyl-[acyl-carrier-protein] C-acyltransferase (decarboxylating) (EC 2.3.1.41), encoded by ECP03052933_RS07895 and ECP03052933_RS07875.
- 11-methyl-3-oxo-dodecanoyl-ACP + H+ + NADPH <=> 11-methyl-3-hydroxy-dodecanoyl-ACP + NADP+ in the cytosol. 11-methyl-3-oxo-dodecanoyl-ACPNADP+ oxidoreductase (EC 1.1.1.100), encoded by ECP03052933_RS07885 or ECP03052933_RS24695.
- 11-methyl-3-hydroxy-dodecanoyl-ACP => 11-methyl-trans-dodec-2-enoyl-ACP + H2O in the cytosol. 11-methyl-3-hydroxy-dodecanoyl-ACP hydro-lyase (EC 4.2.1.59), no gene assigned.
- 11-methyl-trans-dodec-2-enoyl-ACP + H+ + NADH => 11-methyl-dodecanoyl-ACP + NAD+ in the cytosol. 11-methyl-trans-dodec-2-enoyl-ACPNAD+ oxidoreductase (A-specific) (EC 1.3.1.9), encoded by ECP03052933_RS08995.
- 11-methyl-dodecanoyl-ACP + H+ + Malonyl-[acyl-carrier protein] => 13-methyl-3-oxo-tetra-decanoyl-ACP + acyl carrier protein + CO2 in the cytosol. 11-methyl-dodecanoyl-ACPmalonyl-[acyl-carrier-protein] C-acyltransferase (decarboxylating) (EC 2.3.1.41), encoded by ECP03052933_RS07895 and ECP03052933_RS07875.
- 13-methyl-3-oxo-tetra-decanoyl-ACP + H+ + NADPH <=> 13-methyl-3-hydroxy-tetra-decanoyl-ACP + NADP+ in the cytosol. 13-methyl-3-oxo-tetra-decanoyl-ACPNADP+ oxidoreductase (EC 1.1.1.100), encoded by ECP03052933_RS24695 or ECP03052933_RS07885.
- 13-methyl-3-hydroxy-tetra-decanoyl-ACP => 13-methyl-trans-tetra-dec-2-enoyl-ACP + H2O in the cytosol. 13-methyl-3-hydroxy-tetra-decanoyl-ACP hydro-lyase (EC 4.2.1.59), no gene assigned.
- 13-methyl-trans-tetra-dec-2-enoyl-ACP + H+ + NADH => 13-methyl-tetra-decanoyl-ACP + NAD+ in the cytosol. 13-methyl-trans-tetra-dec-2-enoyl-ACPNAD+ oxidoreductase (A-specific) (EC 1.3.1.9), encoded by ECP03052933_RS08995.
- 13-methyl-tetra-decanoyl-ACP + H+ + Malonyl-[acyl-carrier protein] => 15-methyl-3-oxo-hexa-decanoyl-ACP + acyl carrier protein + CO2 in the cytosol. 13-methyl-tetra-decanoyl-ACPmalonyl-[acyl-carrier-protein] C-acyltransferase (decarboxylating) (EC 2.3.1.41), encoded by ECP03052933_RS07875 and ECP03052933_RS07895.
- 15-methyl-3-oxo-hexa-decanoyl-ACP + H+ + NADPH <=> 15-methyl-3-hydroxy-hexa-decanoyl-ACP + NADP+ in the cytosol. 15-methyl-3-oxo-hexa-decanoyl-ACPNADP+ oxidoreductase (EC 1.1.1.100), encoded by ECP03052933_RS07885 or ECP03052933_RS24695.
- 15-methyl-3-hydroxy-hexa-decanoyl-ACP => 15-methyl-trans-hexa-dec-2-enoyl-ACP + H2O in the cytosol. 15-methyl-3-hydroxy-hexa-decanoyl-ACP hydro-lyase (EC 4.2.1.59), no gene assigned.
- 15-methyl-trans-hexa-dec-2-enoyl-ACP + H+ + NADH => 15-methyl-hexa-decanoyl-ACP + NAD+ in the cytosol. 15-methyl-trans-hexa-dec-2-enoyl-ACPNAD+ oxidoreductase (A-specific) (EC 1.3.1.9), encoded by ECP03052933_RS08995.
- 2-methylbutanoyl-ACP,2-methylbutyryl-ACP + H+ + Malonyl-[acyl-carrier protein] => 4-methyl-3-oxo-hexanoyl-ACP + acyl carrier protein + CO2 in the cytosol. 4-methyl-3-oxo-hexanoyl-ACPmalonyl-[acyl-carrier-protein] C-acyltransferase (decarboxylating) (EC 2.3.1.41), encoded by ECP03052933_RS07875 and ECP03052933_RS07895.
- 4-methyl-3-oxo-hexanoyl-ACP + H+ + NADPH <=> 4-methyl-3-hydroxy-hexanoyl-ACP + NADP+ in the cytosol. 4-methyl-3-oxo-hexanoyl-ACPNADP+ oxidoreductase (EC 1.1.1.100), encoded by ECP03052933_RS07885 or ECP03052933_RS24695.
- 4-methyl-3-hydroxy-hexanoyl-ACP => 4-methyl-trans-hex-2-enoyl-ACP + H2O in the cytosol. 4-methyl-3-hydroxy-hexanoyl-ACP hydro-lyase (EC 4.2.1.59), no gene assigned.
- 4-methyl-trans-hex-2-enoyl-ACP + H+ + NADH => 4-methyl-hexanoyl-ACP + NAD+ in the cytosol. 4-methyl-trans-hex-2-enoyl-ACPNAD+ oxidoreductase (A-specific) (EC 1.3.1.9), encoded by ECP03052933_RS08995.
- 4-methyl-hexanoyl-ACP + H+ + Malonyl-[acyl-carrier protein] => 6-methyl-3-oxo-octanoyl-ACP + acyl carrier protein + CO2 in the cytosol. 4-methyl-hexanoyl-ACPmalonyl-[acyl-carrier-protein] C-acyltransferase (decarboxylating) (EC 2.3.1.41), encoded by ECP03052933_RS07895 and ECP03052933_RS07875.
- 6-methyl-3-oxo-octanoyl-ACP + H+ + NADPH <=> 6-methyl-3-hydroxy-octanoyl-ACP + NADP+ in the cytosol. 6-methyl-3-oxo-octanoyl-ACPNADP+ oxidoreductase (EC 1.1.1.100), encoded by ECP03052933_RS24695 or ECP03052933_RS07885.
- 6-methyl-3-hydroxy-octanoyl-ACP => 6-methyl-trans-oct-2-enoyl-ACP + H2O in the cytosol. 6-methyl-3-hydroxy-octanoyl-ACP hydro-lyase (EC 4.2.1.59), no gene assigned.
- 6-methyl-trans-oct-2-enoyl-ACP + H+ + NADH => 6-methyl-octanoyl-ACP + NAD+ in the cytosol. 6-methyl-trans-oct-2-enoyl-ACPNAD+ oxidoreductase (A-specific) (EC 1.3.1.9), encoded by ECP03052933_RS08995.
- 6-methyl-octanoyl-ACP + H+ + Malonyl-[acyl-carrier protein] => 8-methyl-3-oxo-decanoyl-ACP + acyl carrier protein + CO2 in the cytosol. 6-methyl-octanoyl-ACPmalonyl-[acyl-carrier-protein] C-acyltransferase (decarboxylating) (EC 2.3.1.41), encoded by ECP03052933_RS07895 and ECP03052933_RS07875.
- 8-methyl-3-oxo-decanoyl-ACP + H+ + NADPH <=> 8-methyl-3-hydroxy-decanoyl-ACP + NADP+ in the cytosol. 8-methyl-3-oxo-decanoyl-ACPNADP+ oxidoreductase (EC 1.1.1.100), encoded by ECP03052933_RS07885 or ECP03052933_RS24695.
- 8-methyl-3-hydroxy-decanoyl-ACP => 8-methyl-trans-dec-2-enoyl-ACP + H2O in the cytosol. 8-methyl-3-hydroxy-decanoyl-ACP hydro-lyase (EC 4.2.1.59), no gene assigned.
- 8-methyl-trans-dec-2-enoyl-ACP + H+ + NADH => 8-methyl-decanoyl-ACP + NAD+ in the cytosol. 8-methyl-trans-dec-2-enoyl-ACPNAD+ oxidoreductase (A-specific) (EC 1.3.1.9), encoded by ECP03052933_RS08995.
- 8-methyl-decanoyl-ACP + H+ + Malonyl-[acyl-carrier protein] => 10-methyl-3-oxo-dodecanoyl-ACP + acyl carrier protein + CO2 in the cytosol. 8-methyl-decanoyl-ACPmalonyl-[acyl-carrier-protein] C-acyltransferase (decarboxylating) (EC 2.3.1.41), encoded by ECP03052933_RS07875 and ECP03052933_RS07895.
- 10-methyl-3-oxo-dodecanoyl-ACP + H+ + NADPH <=> 10-methyl-3-hydroxy-dodecanoyl-ACP + NADP+ in the cytosol. 10-methyl-3-oxo-dodecanoyl-ACPNADP+ oxidoreductase (EC 1.1.1.100), encoded by ECP03052933_RS24695 or ECP03052933_RS07885.
- 10-methyl-3-hydroxy-dodecanoyl-ACP => 10-methyl-trans-dodec-2-enoyl-ACP + H2O in the cytosol. 10-methyl-3-hydroxy-dodecanoyl-ACP hydro-lyase (EC 4.2.1.59), no gene assigned.
- 10-methyl-trans-dodec-2-enoyl-ACP + H+ + NADH => 10-methyl-dodecanoyl-ACP + NAD+ in the cytosol. 10-methyl-trans-dodec-2-enoyl-ACPNAD+ oxidoreductase (A-specific) (EC 1.3.1.9), encoded by ECP03052933_RS08995.
- 10-methyl-dodecanoyl-ACP + H+ + Malonyl-[acyl-carrier protein] => 12-methyl-3-oxo-tetra-decanoyl-ACP + acyl carrier protein + CO2 in the cytosol. 10-methyl-dodecanoyl-ACPmalonyl-[acyl-carrier-protein] C-acyltransferase (decarboxylating) (EC 2.3.1.41), encoded by ECP03052933_RS07875 and ECP03052933_RS07895.
- 12-methyl-3-oxo-tetra-decanoyl-ACP + H+ + NADPH <=> 12-methyl-3-hydroxy-tetra-decanoyl-ACP + NADP+ in the cytosol. 12-methyl-3-oxo-tetra-decanoyl-ACPNADP+ oxidoreductase (EC 1.1.1.100), encoded by ECP03052933_RS24695 or ECP03052933_RS07885.
- 12-methyl-3-hydroxy-tetra-decanoyl-ACP => 12-methyl-trans-tetra-dec-2-enoyl-ACP + H2O in the cytosol. 12-methyl-3-hydroxy-tetra-decanoyl-ACP hydro-lyase (EC 4.2.1.59), no gene assigned.
- 12-methyl-trans-tetra-dec-2-enoyl-ACP + H+ + NADH => 12-methyl-tetra-decanoyl-ACP + NAD+ in the cytosol. 12-methyl-trans-tetra-dec-2-enoyl-ACPNAD+ oxidoreductase (A-specific) (EC 1.3.1.9), encoded by ECP03052933_RS08995.
- 12-methyl-tetra-decanoyl-ACP + H+ + Malonyl-[acyl-carrier protein] => 14-methyl-3-oxo-hexa-decanoyl-ACP + acyl carrier protein + CO2 in the cytosol. 12-methyl-tetra-decanoyl-ACPmalonyl-[acyl-carrier-protein] C-acyltransferase (decarboxylating) (EC 2.3.1.41), encoded by ECP03052933_RS07875 and ECP03052933_RS07895.
- 14-methyl-3-oxo-hexa-decanoyl-ACP + H+ + NADPH <=> 14-methyl-3-hydroxy-hexa-decanoyl-ACP + NADP+ in the cytosol. 14-methyl-3-oxo-hexa-decanoyl-ACPNADP+ oxidoreductase (EC 1.1.1.100), encoded by ECP03052933_RS24695 or ECP03052933_RS07885.
- 14-methyl-3-hydroxy-hexa-decanoyl-ACP => 14-methyl-trans-hexa-dec-2-enoyl-ACP + H2O in the cytosol. 14-methyl-3-hydroxy-hexa-decanoyl-ACP hydro-lyase (EC 4.2.1.59), no gene assigned.
- 14-methyl-trans-hexa-dec-2-enoyl-ACP + H+ + NADH => 14-methyl-hexa-decanoyl-ACP + NAD+ in the cytosol. 14-methyl-trans-hexa-dec-2-enoyl-ACPNAD+ oxidoreductase (A-specific) (EC 1.3.1.9), encoded by ECP03052933_RS08995.
- 10-methyl-trans-undec-2-enoyl-ACP + H+ + NADH => 10-methyl-undecanoyl-ACP + NAD+ in the cytosol. 10-methyl-trans-undec-2-enoyl-ACPNAD+ oxidoreductase (A-specific) (EC 1.3.1.9), encoded by ECP03052933_RS08995.
- 10-methyl-undecanoyl-ACP + H+ + Malonyl-[acyl-carrier protein] => 12-methyl-3-oxo-tridecanoyl-ACP + acyl carrier protein + CO2 in the cytosol. 10-methyl-undecanoyl-ACPmalonyl-[acyl-carrier-protein] C-acyltransferase (decarboxylating) (EC 2.3.1.41), encoded by ECP03052933_RS07875 and ECP03052933_RS07895.
- 12-methyl-3-oxo-tridecanoyl-ACP + H+ + NADPH <=> 12-methyl-3-hydroxy-tridecanoyl-ACP + NADP+ in the cytosol. 12-methyl-3-oxo-tridecanoyl-ACPNADP+ oxidoreductase (EC 1.1.1.100), encoded by ECP03052933_RS24695 or ECP03052933_RS07885.
- 12-methyl-trans-tridec-2-enoyl-ACP + H+ + NADH => 12-methyl-tridecanoyl-ACP + NAD+ in the cytosol. 12-methyl-trans-tridec-2-enoyl-ACPNAD+ oxidoreductase (A-specific) (EC 1.3.1.9), encoded by ECP03052933_RS08995.
- 12-methyl-tridecanoyl-ACP + H+ + Malonyl-[acyl-carrier protein] => 14-methyl-3-oxo-pentadecanoyl-ACP + acyl carrier protein + CO2 in the cytosol. 12-methyl-tridecanoyl-ACPmalonyl-[acyl-carrier-protein] C-acyltransferase (decarboxylating) (EC 2.3.1.41), encoded by ECP03052933_RS07895 and ECP03052933_RS07875.
- 14-methyl-3-oxo-pentadecanoyl-ACP + H+ + NADPH <=> 14-methyl-3-hydroxy-pentadecanoyl-ACP + NADP+ in the cytosol. 14-methyl-3-oxo-pentadecanoyl-ACPNADP+ oxidoreductase (EC 1.1.1.100), encoded by ECP03052933_RS24695 or ECP03052933_RS07885.
- 14-methyl-trans-pentadec-2-enoyl-ACP + H+ + NADH => 14-methyl-pentadecanoyl-ACP + NAD+ in the cytosol. 14-methyl-trans-pentadec-2-enoyl-ACPNAD+ oxidoreductase (A-specific) (EC 1.3.1.9), encoded by ECP03052933_RS08995.
- 4-methyl-trans-pent-2-enoyl-ACP + H+ + NADH => 4-methyl-pentanoyl-ACP + NAD+ in the cytosol. 4-methyl-trans-pent-2-enoyl-ACPNAD+ oxidoreductase (A-specific) (EC 1.3.1.9), encoded by ECP03052933_RS08995.
- 4-methyl-pentanoyl-ACP + H+ + Malonyl-[acyl-carrier protein] => 6-methyl-3-oxo-heptanoyl-ACP + acyl carrier protein + CO2 in the cytosol. 4-methyl-pentanoyl-ACPmalonyl-[acyl-carrier-protein] C-acyltransferase (decarboxylating) (EC 2.3.1.41), encoded by ECP03052933_RS07875 and ECP03052933_RS07895.
- 6-methyl-3-oxo-heptanoyl-ACP + H+ + NADPH <=> 6-methyl-3-hydroxy-heptanoyl-ACP + NADP+ in the cytosol. 6-methyl-3-oxo-heptanoyl-ACPNADP+ oxidoreductase (EC 1.1.1.100), encoded by ECP03052933_RS07885 or ECP03052933_RS24695.
- 6-methyl-trans-hept-2-enoyl-ACP + H+ + NADH => 6-methyl-heptanoyl-ACP + NAD+ in the cytosol. 6-methyl-trans-hept-2-enoyl-ACPNAD+ oxidoreductase (A-specific) (EC 1.3.1.9), encoded by ECP03052933_RS08995.
- 6-methyl-heptanoyl-ACP + H+ + Malonyl-[acyl-carrier protein] => 8-methyl-3-oxo-nonanoyl-ACP + acyl carrier protein + CO2 in the cytosol. 6-methyl-heptanoyl-ACPmalonyl-[acyl-carrier-protein] C-acyltransferase (decarboxylating) (EC 2.3.1.41), encoded by ECP03052933_RS07875 and ECP03052933_RS07895.
- 8-methyl-3-oxo-nonanoyl-ACP + H+ + NADPH <=> 8-methyl-3-hydroxy-nonanoyl-ACP + NADP+ in the cytosol. 8-methyl-3-oxo-nonanoyl-ACPNADP+ oxidoreductase (EC 1.1.1.100), encoded by ECP03052933_RS07885 or ECP03052933_RS24695.
- 8-methyl-trans-non-2-enoyl-ACP + H+ + NADH => 8-methyl-nonanoyl-ACP + NAD+ in the cytosol. 8-methyl-trans-non-2-enoyl-ACPNAD+ oxidoreductase (A-specific) (EC 1.3.1.9), encoded by ECP03052933_RS08995.
- 8-methyl-nonanoyl-ACP + H+ + Malonyl-[acyl-carrier protein] => 10-methyl-3-oxo-undecanoyl-ACP + acyl carrier protein + CO2 in the cytosol. 8-methyl-nonanoyl-ACPmalonyl-[acyl-carrier-protein] C-acyltransferase (decarboxylating) (EC 2.3.1.41), encoded by ECP03052933_RS07895 and ECP03052933_RS07875.
- 10-methyl-3-oxo-undecanoyl-ACP + H+ + NADPH <=> 10-methyl-3-hydroxy-undecanoyl-ACP + NADP+ in the cytosol. 10-methyl-3-oxo-undecanoyl-ACPNADP+ oxidoreductase (EC 1.1.1.100), encoded by ECP03052933_RS07885 or ECP03052933_RS24695.
- 2-Methylprop-2-enoyl-CoA + H2O => (S)-3-Hydroxyisobutyryl-CoA in the cytosol. 3-hydroxyacyl-CoA dehydratase (3-hydroxyisobutyryl-CoA) (EC 4.2.1.17), encoded by ECP03052933_RS14730 or ECP03052933_RS22735.
- (R)-3-hydroxybutanoyl-CoA(4-) <=> crotonoyl-CoA(4-) + H2O in the cytosol. 3-hydroxyacyl-CoA ((R)-3-hydroxybutanoyl-CoA) (EC 4.2.1.55), encoded by ECP03052933_RS24685.
- (S)-3-hydroxybutanoyl-CoA(4-) <=> crotonoyl-CoA(4-) + H2O in the cytosol. 3-hydroxyacyl-CoA dehydratase (3-hydroxybutanoyl-CoA) (EC 4.2.1.17), encoded by ECP03052933_RS22735 or ECP03052933_RS14730.
- 2-methylcrotonoyl-CoA(4-) + H2O <=> (2S,3S)-3-hydroxy-2-methylbutanoyl-CoA(4-) in the cytosol. 2-Methylprop-2-enoyl-CoA (2-Methylbut-2-enoyl-CoA) (EC 4.2.1.17), encoded by ECP03052933_RS14730 or ECP03052933_RS22735.
- (2S,3S)-3-hydroxy-2-methylbutanoyl-CoA(4-) + NAD+ <=> 2-methylacetoacetyl-CoA(4-) + H+ + NADH in the cytosol. 3-hydroxyacyl-CoA dehydrogenase (2-Methylacetoacetyl-CoA) (EC 1.1.1.35), encoded by (ECP03052933_RS22735 or ECP03052933_RS14730) and unknown gene.
- ATP + CoA + tetradecanoate (n-C14:0) => AMP + Diphosphate + Tetradecanoyl-CoA (n-C14:0CoA) in the cytosol. Fatty-Acid- Coenzyme A Ligase (Tetradecanoate) (EC 6.2.1.3), encoded by ECP03052933_RS11935.
- ATP + CoA + Hexadecanoate (n-C16:0) => AMP + Palmitoyl-CoA (n-C16:0CoA) + Diphosphate in the cytosol. C160 Fatty Acid Activation (EC 6.2.1.3), encoded by ECP03052933_RS11935.
- ATP + CoA + Hexadecenoate (n-C16:1) <=> AMP + Hexadecenoyl-CoA (n-C16:1CoA) + Diphosphate in the cytosol. Fatty-Acid- Coenzyme A Ligase (Hexadecenoate), encoded by ECP03052933_RS11935.
- ATP + CoA + octadecanoate (n-C18:0) => AMP + Diphosphate + Stearoyl-CoA (n-C18:0CoA) in the cytosol. C180 Fatty Acid Activation (EC 6.2.1.3), encoded by ECP03052933_RS11935.
- ATP + CoA + octadecenoate (n-C18:1) => AMP + Octadecenoyl-CoA (n-C18:1CoA) + Diphosphate in the cytosol. C181 Fatty Acid Activation (EC 6.2.1.3), encoded by ECP03052933_RS11935.
- ATP + CoA + Fatty acid (Anteiso-C15:0) <=> fa4coa,Anteiso-C15:0 CoA Anteisopentadecanoyl-CoA + AMP + Diphosphate in the cytosol. fatty-acid--CoA ligase (ANTEISO15) (EC 6.2.1.3), encoded by ECP03052933_RS11935.
- ATP + CoA + Fatty acid (Anteiso-C17:0) <=> fa12coa,Anteiso-C17:0 CoA Anteisoheptadecanoyl-CoA + AMP + Diphosphate in the cytosol. fatty-acid--CoA ligase (ANTEISO17) (EC 6.2.1.3), encoded by ECP03052933_RS11935.
- ATP + CoA + Fatty acid (Iso-C14:0) <=> AMP + fa1coa,Iso-C14:0 CoA Isotetradecanoyl-CoA + Diphosphate in the cytosol. fatty-acid--CoA ligase (ISO14) (EC 6.2.1.3), encoded by ECP03052933_RS11935.
- ATP + CoA + Fatty acid (Iso-C15:0) <=> AMP + fa3coa,Iso-C15:0 CoA Isopentadecanoyl-CoA + Diphosphate in the cytosol. fatty-acid--CoA ligase (ISO15) (EC 6.2.1.3), encoded by ECP03052933_RS11935.
- ATP + CoA + Fatty acid (iso-C16:0) <=> AMP + fa6coa,Iso-C16:0 CoA Isohexadecanoyl-CoA + Diphosphate in the cytosol. fatty-acid--CoA ligase (ISO16) (EC 6.2.1.3), encoded by ECP03052933_RS11935.
- ATP + CoA + Fatty acid (Iso-C17:0) <=> AMP + fa11coa, Iso-C17:0 CoA Isoheptadecanoyl-CoA + Diphosphate in the cytosol. fatty-acid--CoA ligase (ISO17) (EC 6.2.1.3), encoded by ECP03052933_RS11935.
- Acetoacetyl-CoA + H+ + NADH <=> (S)-3-hydroxybutanoyl-CoA(4-) + NAD+ in the cytosol. 3-hydroxyacyl-CoA dehydrogenase (acetoacetyl-CoA) (EC 1.1.1.35), encoded by unknown gene and (ECP03052933_RS22735 or ECP03052933_RS14730).
- 3-Oxohexanoyl-CoA + H+ + NADH <=> (S)-3-Hydroxyhexanoyl-CoA + NAD+ in the cytosol. 3-hydroxyacyl-CoA dehydrogenase (3-oxohexanoyl-CoA) (EC 1.1.1.35), encoded by unknown gene and (ECP03052933_RS14730 or ECP03052933_RS22735).
- 3-Oxooctanoyl-CoA + H+ + NADH <=> (S)-3-Hydroxyoctanoyl-CoA + NAD+ in the cytosol. 3-hydroxyacyl-CoA dehydrogenase (3-oxooctanoyl-CoA) (EC 1.1.1.35), encoded by unknown gene and (ECP03052933_RS22735 or ECP03052933_RS14730).
- (S)-3-Hydroxyoctanoyl-CoA <=> H2O + trans-Oct-2-enoyl-CoA in the cytosol. 3-hydroxyacyl-CoA dehydratase (3-hydroxyoctanoyl-CoA) (EC 4.2.1.17), encoded by ECP03052933_RS14730 or ECP03052933_RS22735.
- 3-Oxodecanoyl-CoA + H+ + NADH <=> (S)-3-Hydroxydecanoyl-CoA + NAD+ in the cytosol. 3-hydroxyacyl-CoA dehydrogenase (3-oxodecanoyl-CoA) (EC 1.1.1.35), encoded by unknown gene and (ECP03052933_RS22735 or ECP03052933_RS14730).
- (S)-3-Hydroxydecanoyl-CoA <=> trans-Dec-2-enoyl-CoA + H2O in the cytosol. 3-hydroxyacyl-CoA dehydratase (3-hydroxydecanoyl-CoA) (EC 4.2.1.17), encoded by ECP03052933_RS22735 or ECP03052933_RS14730.
- 3-Oxododecanoyl-CoA + H+ + NADH <=> (S)-3-Hydroxydodecanoyl-CoA + NAD+ in the cytosol. 3-hydroxyacyl-CoA dehydrogenase (3-oxododecanoyl-CoA) (EC 1.1.1.35), encoded by unknown gene and (ECP03052933_RS14730 or ECP03052933_RS22735).
- (S)-3-Hydroxydodecanoyl-CoA <=> trans-Dodec-2-enoyl-CoA + H2O in the cytosol. 3-hydroxyacyl-CoA dehydratase (3-hydroxydodecanoyl-CoA) (EC 4.2.1.17), encoded by ECP03052933_RS22735 or ECP03052933_RS14730.
- 3-Oxotetradecanoyl-CoA + H+ + NADH <=> (S)-3-Hydroxytetradecanoyl-CoA + NAD+ in the cytosol. 3-hydroxyacyl-CoA dehydrogenase (3-oxotetradecanoyl-CoA) (EC 1.1.1.35), encoded by (ECP03052933_RS14730 or ECP03052933_RS22735) and unknown gene.
- (S)-3-Hydroxytetradecanoyl-CoA <=> H2O + trans-Tetradec-2-enoyl-CoA in the cytosol. 3-hydroxyacyl-CoA dehydratase (3-hydroxytetradecanoyl-CoA) (EC 4.2.1.17), encoded by ECP03052933_RS22735 or ECP03052933_RS14730.
- 3-oxopalmitoyl-CoA(4-) + H+ + NADH <=> (S)-3-Hydroxyhexadecanoyl-CoA + NAD+ in the cytosol. 3-hydroxyacyl-CoA dehydrogenase (3-oxohexadecanoyl-CoA) (EC 1.1.1.35), encoded by unknown gene and (ECP03052933_RS14730 or ECP03052933_RS22735).
- (S)-3-Hydroxyhexadecanoyl-CoA <=> H2O + trans-Hexadec-2-enoyl-CoA in the cytosol. 3-hydroxyacyl-CoA dehydratase (3-hydroxyhexadecanoyl-CoA) (EC 4.2.1.17), encoded by ECP03052933_RS22735 or ECP03052933_RS14730.
- (3S)-3-Hydroxyadipyl-CoA + NAD+ => H+ + NADH + 3-Oxoadipyl-CoA in the cytosol. 3-hydroxyadipyl-CoA dehydrogenase (NADH) (EC 1.1.1.35), encoded by (ECP03052933_RS14730 or ECP03052933_RS22735) and unknown gene.
- Acetyl-ACP + H+ + Malonyl-[acyl-carrier protein] => acyl carrier protein + Acetoacetyl-ACP + CO2 in the cytosol. beta-ketoacyl-ACP synthase (EC 2.3.1.41), encoded by (ECP03052933_RS07895 and ECP03052933_RS07875) or ECP03052933_RS14645.
- Acetoacetyl-ACP + H+ + NADPH <=> (3R)-3-Hydroxyacyl-[acyl-carrier protein] + NADP+ in the cytosol. 3-oxoacyl-[acyl-carrier-protein] reductase (n-C4:0) (EC 1.1.1.100), encoded by ECP03052933_RS24695 or ECP03052933_RS07885.
- (3R)-3-Hydroxyacyl-[acyl-carrier protein] => But-2-enoyl-[acyl-carrier protein] + H2O in the cytosol. 3-hydroxyacyl-[acyl-carrier-protein] dehydratase (n-C4:0) (EC 4.2.1.59), no gene assigned.
- But-2-enoyl-[acyl-carrier protein] + H+ + NADH => Butyryl-ACP (n-C4:0ACP) + NAD+ in the cytosol. enoyl-[acyl-carrier-protein] reductase (NADH) (n-C4:0) (EC 1.3.1.9), encoded by ECP03052933_RS08995.
- Butyryl-ACP (n-C4:0ACP) + H+ + Malonyl-[acyl-carrier protein] => 3-Oxohexanoyl-[acyl-carrier protein] + acyl carrier protein + CO2 in the cytosol. 3-oxoacyl-[acyl-carrier-protein] synthase (n-C6:0) (EC 2.3.1.41), encoded by (ECP03052933_RS07895 and ECP03052933_RS07875) or ECP03052933_RS14645.
- 3-Oxohexanoyl-[acyl-carrier protein] + H+ + NADPH <=> (R)-3-Hydroxyhexanoyl-[acyl-carrier protein] + NADP+ in the cytosol. 3-oxoacyl-[acyl-carrier-protein] reductase (n-C6:0) (EC 1.1.1.100), encoded by ECP03052933_RS24695 or ECP03052933_RS07885.
- (R)-3-Hydroxyhexanoyl-[acyl-carrier protein] => H2O + trans-Hex-2-enoyl-[acyl-carrier protein] in the cytosol. 3-hydroxyacyl-[acyl-carrier-protein] dehydratase (n-C6:0) (EC 4.2.1.59), no gene assigned.
- H+ + NADH + trans-Hex-2-enoyl-[acyl-carrier protein] => Hexanoyl-ACP (n-C6:0ACP) + NAD+ in the cytosol. enoyl-[acyl-carrier-protein] reductase (NADH) (n-C6:0) (EC 1.3.1.9), encoded by ECP03052933_RS08995.
- H+ + Hexanoyl-ACP (n-C6:0ACP) + Malonyl-[acyl-carrier protein] => 3-Oxooctanoyl-[acyl-carrier protein] + acyl carrier protein + CO2 in the cytosol. 3-oxoacyl-[acyl-carrier-protein] synthase (n-C8:0) (EC 2.3.1.41), encoded by (ECP03052933_RS07895 and ECP03052933_RS07875) or ECP03052933_RS14645.
- 3-Oxooctanoyl-[acyl-carrier protein] + H+ + NADPH <=> (R)-3-Hydroxyoctanoyl-[acyl-carrier protein] + NADP+ in the cytosol. 3-oxoacyl-[acyl-carrier-protein] reductase (n-C8:0) (EC 1.1.1.100), encoded by ECP03052933_RS07885 or ECP03052933_RS24695.
- (R)-3-Hydroxyoctanoyl-[acyl-carrier protein] => H2O + trans-Oct-2-enoyl-[acyl-carrier protein] in the cytosol. 3-hydroxyacyl-[acyl-carrier-protein] dehydratase (n-C8:0) (EC 4.2.1.59), no gene assigned.
- H+ + NADH + trans-Oct-2-enoyl-[acyl-carrier protein] => NAD+ + Octanoyl-ACP (n-C8:0ACP) in the cytosol. enoyl-[acyl-carrier-protein] reductase (NADH) (n-C8:0) (EC 1.3.1.9), encoded by ECP03052933_RS08995.
- H+ + Malonyl-[acyl-carrier protein] + Octanoyl-ACP (n-C8:0ACP) => 3-Oxodecanoyl-[acyl-carrier protein] + acyl carrier protein + CO2 in the cytosol. 3-oxoacyl-[acyl-carrier-protein] synthase (n-C10:0) (EC 2.3.1.41), encoded by (ECP03052933_RS07875 and ECP03052933_RS07895) or ECP03052933_RS14645.
- 3-Oxodecanoyl-[acyl-carrier protein] + H+ + NADPH <=> (R)-3-Hydroxydecanoyl-[acyl-carrier protein] + NADP+ in the cytosol. 3-oxoacyl-[acyl-carrier-protein] reductase (n-C10:0) (EC 1.1.1.100), encoded by ECP03052933_RS24695 or ECP03052933_RS07885.
- (R)-3-Hydroxydecanoyl-[acyl-carrier protein] => H2O + trans-Dec-2-enoyl-[acyl-carrier protein] in the cytosol. 3-hydroxyacyl-[acyl-carrier-protein] dehydratase (n-C10:0) (EC 4.2.1.59), no gene assigned.
- H+ + NADH + trans-Dec-2-enoyl-[acyl-carrier protein] => Decanoyl-ACP (n-C10:0ACP) + NAD+ in the cytosol. enoyl-[acyl-carrier-protein] reductase (NADH) (n-C10:0) (EC 1.3.1.9), encoded by ECP03052933_RS08995.
- Decanoyl-ACP (n-C10:0ACP) + H+ + Malonyl-[acyl-carrier protein] => 3-Oxododecanoyl-[acyl-carrier protein] + acyl carrier protein + CO2 in the cytosol. 3-oxoacyl-[acyl-carrier-protein] synthase (n-C12:0) (EC 2.3.1.41), encoded by (ECP03052933_RS07895 and ECP03052933_RS07875) or ECP03052933_RS14645.
- 3-Oxododecanoyl-[acyl-carrier protein] + H+ + NADPH <=> (R)-3-Hydroxydodecanoyl-[acyl-carrier protein] + NADP+ in the cytosol. 3-oxoacyl-[acyl-carrier-protein] reductase (n-C12:0) (EC 1.1.1.100), encoded by ECP03052933_RS07885 or ECP03052933_RS24695.
- (R)-3-Hydroxydodecanoyl-[acyl-carrier protein] => H2O + trans-Dodec-2-enoyl-[acyl-carrier protein] in the cytosol. 3-hydroxyacyl-[acyl-carrier-protein] dehydratase (n-C12:0) (EC 4.2.1.59), no gene assigned.
- H+ + NADH + trans-Dodec-2-enoyl-[acyl-carrier protein] => Dodecanoyl-ACP (n-C12:0ACP) + NAD+ in the cytosol. enoyl-[acyl-carrier-protein] reductase (NADH) (n-C12:0) (EC 1.3.1.9), encoded by ECP03052933_RS08995.
- Dodecanoyl-ACP (n-C12:0ACP) + H+ + Malonyl-[acyl-carrier protein] => 3-Oxotetradecanoyl-[acyl-carrier protein] + acyl carrier protein + CO2 in the cytosol. 3-oxoacyl-[acyl-carrier-protein] synthase (n-C14:0) (EC 2.3.1.41), encoded by (ECP03052933_RS07895 and ECP03052933_RS07875) or ECP03052933_RS14645.
- 3-Oxotetradecanoyl-[acyl-carrier protein] + H+ + NADPH <=> (R)-3-Hydroxytetradecanoyl-[acyl-carrier protein] + NADP+ in the cytosol. 3-oxoacyl-[acyl-carrier-protein] reductase (n-C14:0) (EC 1.1.1.100), encoded by ECP03052933_RS24695 or ECP03052933_RS07885.
- (R)-3-Hydroxytetradecanoyl-[acyl-carrier protein] => H2O + trans-Tetradec-2-enoyl-[acyl-carrier protein] in the cytosol. 3-hydroxyacyl-[acyl-carrier-protein] dehydratase (n-C14:0) (EC 4.2.1.59), no gene assigned.
- H+ + NADH + trans-Tetradec-2-enoyl-[acyl-carrier protein] => Myristoyl-ACP (n-C14:0ACP) + NAD+ in the cytosol. enoyl-[acyl-carrier-protein] reductase (NADH) (n-C14:0) (EC 1.3.1.9), encoded by ECP03052933_RS08995.
- H+ + Malonyl-[acyl-carrier protein] + Myristoyl-ACP (n-C14:0ACP) => 3-Oxohexadecanoyl-[acyl-carrier protein] + acyl carrier protein + CO2 in the cytosol. 3-oxoacyl-[acyl-carrier-protein] synthase (n-C16:0) (EC 2.3.1.41), encoded by (ECP03052933_RS07895 and ECP03052933_RS07875) or ECP03052933_RS14645.
- 3-Oxohexadecanoyl-[acyl-carrier protein] + H+ + NADPH <=> R-3-hydroxypalmitoyl-[acyl-carrier protein] + NADP+ in the cytosol. 3-oxoacyl-[acyl-carrier-protein] reductase (n-C16:0) (EC 1.1.1.100), encoded by ECP03052933_RS07885 or ECP03052933_RS24695.
- R-3-hydroxypalmitoyl-[acyl-carrier protein] => H2O + trans-Hexadec-2-enoyl-[acyl-carrier protein] in the cytosol. 3-hydroxyacyl-[acyl-carrier-protein] dehydratase (n-C16:0) (EC 4.2.1.59), no gene assigned.
- H+ + NADH + trans-Hexadec-2-enoyl-[acyl-carrier protein] => NAD+ + Palmitoyl-ACP (n-C16:0ACP) in the cytosol. enoyl-[acyl-carrier-protein] reductase (NADH) (n-C16:0) (EC 1.3.1.9), encoded by ECP03052933_RS08995.
- H+ + Malonyl-[acyl-carrier protein] + Palmitoyl-ACP (n-C16:0ACP) => 3-Oxooctadecanoyl-[acyl-carrier protein] + acyl carrier protein + CO2 in the cytosol. 3-oxoacyl-[acyl-carrier-protein] synthase (n-C18:0) (EC 2.3.1.41), encoded by ECP03052933_RS07875 and ECP03052933_RS07895.
- 3-Oxooctadecanoyl-[acyl-carrier protein] + H+ + NADPH <=> (R)-3-Hydroxyoctadecanoyl-[acyl-carrier protein] + NADP+ in the cytosol. 3-oxoacyl-[acyl-carrier-protein] reductase (n-C18:0) (EC 1.1.1.100), encoded by ECP03052933_RS24695 or ECP03052933_RS07885.
- (R)-3-Hydroxyoctadecanoyl-[acyl-carrier protein] => H2O + trans-octadec-2-enoyl-[acyl-carrier protein] in the cytosol. 3-hydroxyacyl-[acyl-carrier-protein] dehydratase (n-C18:0) (EC 4.2.1.59), no gene assigned.
- H+ + NADH + trans-octadec-2-enoyl-[acyl-carrier protein] => NAD+ + Octadecanoyl-ACP (n-C18:0ACP) in the cytosol. enoyl-[acyl-carrier-protein] reductase (NADH) (n-C18:0) (EC 1.3.1.9), encoded by ECP03052933_RS08995.

Genes: ECP03052933_RS24695, ECP03052933_RS07885, ECP03052933_RS07875, ECP03052933_RS07895, ECP03052933_RS14645, ECP03052933_RS08995, ECP03052933_RS22735, ECP03052933_RS14730, ECP03052933_RS24685, ECP03052933_RS11935

Subsystem: Fatty acid synthesis